One subsystem of AGORA 1.03 Enterococcus cecorum DSM 20682 = ATCC 43198, a genome-scale metabolic model of Enterococcus cecorum DSM 20682 = ATCC 43198: 111 reactions and 7 genes.

1. 3-oxoacyl-[acyl-carrier-protein] synthase (n-C12:1), EC 2.3.1.41
   cis-dec-3-enoyl-[acyl-carrier protein] (n-C10:1) + proton + Malonyl-[acyl-carrier protein] => 3-oxo-cis-dodec-5-enoyl-[acyl-carrier protein] + acyl carrier protein + carbon dioxide  (cytosol)

2. acyl-[acyl-carrier-protein] synthetase  (n-C12:0), EC 6.2.1.
   acyl carrier protein + ATP + laurate => AMP + Dodecanoyl-ACP (n-C12:0ACP) + Diphosphate  (cytosol)

3. 3-oxoacyl-[acyl-carrier-protein] synthase (n-C14:0), EC 2.3.1.86
   Dodecanoyl-ACP (n-C12:0ACP) + proton + Malonyl-[acyl-carrier protein] => 3-Oxotetradecanoyl-[acyl-carrier protein] + acyl carrier protein + carbon dioxide  (cytosol)
   Genes: g.29600.CDS.2173 and g.29600.CDS.2071

4. 3-oxoacyl-[acyl-carrier-protein] reductase (n-C14:0), EC 1.1.1.100, 2.3.1.-, 2.3.1.85
   3-Oxotetradecanoyl-[acyl-carrier protein] + proton + Nicotinamide adenine dinucleotide phosphate - reduced <=> (R)-3-Hydroxytetradecanoyl-[acyl-carrier protein] + Nicotinamide adenine dinucleotide phosphate  (cytosol)
   Genes: g.29600.CDS.1184 or g.29600.CDS.2239 or g.29600.CDS.2295

5. 2-methylpropionyl-ACPmalonyl-[acyl-carrier-protein] C-acyltransferase (decarboxylating)
   2-methylpropionyl-ACP,isobutyryl-ACP + proton + Malonyl-[acyl-carrier protein] => 4-methyl-3-oxo-pentanoyl-ACP + acyl carrier protein + carbon dioxide  (cytosol)
   Genes: g.29600.CDS.2071 and g.29600.CDS.2173

6. 4-methyl-3-oxo-pentanoyl-ACPNADP+ oxidoreductase
   4-methyl-3-oxo-pentanoyl-ACP + proton + Nicotinamide adenine dinucleotide phosphate - reduced <=> 4-methyl-3-hydroxy-pentanoyl-ACP + Nicotinamide adenine dinucleotide phosphate  (cytosol)
   Genes: g.29600.CDS.2295 or g.29600.CDS.1184 or g.29600.CDS.2239

7. 3-methylbutanoyl-ACPmalonyl-[acyl-carrier-protein] C-acyltransferase (decarboxylating)
   3-methylbutanoyl-ACP,isovaleryl-ACP + proton + Malonyl-[acyl-carrier protein] => 5-methyl-3-oxo-hexanoyl-ACP + acyl carrier protein + carbon dioxide  (cytosol)
   Genes: g.29600.CDS.2071 and g.29600.CDS.2173

8. 5-methyl-3-oxo-hexanoyl-ACPNADP+ oxidoreductase
   5-methyl-3-oxo-hexanoyl-ACP + proton + Nicotinamide adenine dinucleotide phosphate - reduced <=> 5-methyl-3-hydroxy-hexanoyl-ACP + Nicotinamide adenine dinucleotide phosphate  (cytosol)
   Genes: g.29600.CDS.2295 or g.29600.CDS.1184 or g.29600.CDS.2239

9. 5-methyl-3-hydroxy-hexanoyl-ACP hydro-lyase
   5-methyl-3-hydroxy-hexanoyl-ACP => 5-methyl-trans-hex-2-enoyl-ACP + Water  (cytosol)
   Genes: unknown gene

10. 5-methyl-trans-hex-2-enoyl-ACPNAD+ oxidoreductase (A-specific)
   5-methyl-trans-hex-2-enoyl-ACP + proton + Nicotinamide adenine dinucleotide - reduced => 5-methyl-hexanoyl-ACP + Nicotinamide adenine dinucleotide  (cytosol)
   Genes: g.29600.CDS.2201

11. 5-methyl-hexanoyl-ACPmalonyl-[acyl-carrier-protein] C-acyltransferase (decarboxylating)
   5-methyl-hexanoyl-ACP + proton + Malonyl-[acyl-carrier protein] => 7-methyl-3-oxo-octanoyl-ACP + acyl carrier protein + carbon dioxide  (cytosol)
   Genes: g.29600.CDS.2071 and g.29600.CDS.2173

12. 7-methyl-3-oxo-octanoyl-ACPNADP+ oxidoreductase
   7-methyl-3-oxo-octanoyl-ACP + proton + Nicotinamide adenine dinucleotide phosphate - reduced <=> 7-methyl-3-hydroxy-octanoyl-ACP + Nicotinamide adenine dinucleotide phosphate  (cytosol)
   Genes: g.29600.CDS.2239 or g.29600.CDS.1184 or g.29600.CDS.2295

13. 7-methyl-3-hydroxy-octanoyl-ACP hydro-lyase
   7-methyl-3-hydroxy-octanoyl-ACP => 7-methyl-trans-oct-2-enoyl-ACP + Water  (cytosol)
   Genes: unknown gene

14. 7-methyl-trans-oct-2-enoyl-ACPNAD+ oxidoreductase (A-specific)
   7-methyl-trans-oct-2-enoyl-ACP + proton + Nicotinamide adenine dinucleotide - reduced => 7-methyl-octanoyl-ACP + Nicotinamide adenine dinucleotide  (cytosol)
   Genes: g.29600.CDS.2201

15. 7-methyl-octanoyl-ACPmalonyl-[acyl-carrier-protein] C-acyltransferase (decarboxylating)
   7-methyl-octanoyl-ACP + proton + Malonyl-[acyl-carrier protein] => 9-methyl-3-oxo-decanoyl-ACP + acyl carrier protein + carbon dioxide  (cytosol)
   Genes: g.29600.CDS.2071 and g.29600.CDS.2173

16. 9-methyl-3-oxo-decanoyl-ACPNADP+ oxidoreductase
   9-methyl-3-oxo-decanoyl-ACP + proton + Nicotinamide adenine dinucleotide phosphate - reduced <=> 9-methyl-3-hydroxy-decanoyl-ACP + Nicotinamide adenine dinucleotide phosphate  (cytosol)
   Genes: g.29600.CDS.2295 or g.29600.CDS.1184 or g.29600.CDS.2239

17. 9-methyl-3-hydroxy-decanoyl-ACP hydro-lyase
   9-methyl-3-hydroxy-decanoyl-ACP => 9-methyl-trans-dec-2-enoyl-ACP + Water  (cytosol)
   Genes: unknown gene

18. 9-methyl-trans-dec-2-enoyl-ACPNAD+ oxidoreductase (A-specific)
   9-methyl-trans-dec-2-enoyl-ACP + proton + Nicotinamide adenine dinucleotide - reduced => 9-methyl-decanoyl-ACP + Nicotinamide adenine dinucleotide  (cytosol)
   Genes: g.29600.CDS.2201

19. 9-methyl-decanoyl-ACPmalonyl-[acyl-carrier-protein] C-acyltransferase (decarboxylating)
   9-methyl-decanoyl-ACP + proton + Malonyl-[acyl-carrier protein] => 11-methyl-3-oxo-dodecanoyl-ACP + acyl carrier protein + carbon dioxide  (cytosol)
   Genes: g.29600.CDS.2071 and g.29600.CDS.2173

20. 11-methyl-3-oxo-dodecanoyl-ACPNADP+ oxidoreductase
   11-methyl-3-oxo-dodecanoyl-ACP + proton + Nicotinamide adenine dinucleotide phosphate - reduced <=> 11-methyl-3-hydroxy-dodecanoyl-ACP + Nicotinamide adenine dinucleotide phosphate  (cytosol)
   Genes: g.29600.CDS.1184 or g.29600.CDS.2239 or g.29600.CDS.2295

21. 11-methyl-3-hydroxy-dodecanoyl-ACP hydro-lyase
   11-methyl-3-hydroxy-dodecanoyl-ACP => 11-methyl-trans-dodec-2-enoyl-ACP + Water  (cytosol)
   Genes: unknown gene

22. 11-methyl-trans-dodec-2-enoyl-ACPNAD+ oxidoreductase (A-specific)
   11-methyl-trans-dodec-2-enoyl-ACP + proton + Nicotinamide adenine dinucleotide - reduced => 11-methyl-dodecanoyl-ACP + Nicotinamide adenine dinucleotide  (cytosol)
   Genes: g.29600.CDS.2201

23. 11-methyl-dodecanoyl-ACPmalonyl-[acyl-carrier-protein] C-acyltransferase (decarboxylating)
   11-methyl-dodecanoyl-ACP + proton + Malonyl-[acyl-carrier protein] => 13-methyl-3-oxo-tetra-decanoyl-ACP + acyl carrier protein + carbon dioxide  (cytosol)
   Genes: g.29600.CDS.2071 and g.29600.CDS.2173

24. 13-methyl-3-oxo-tetra-decanoyl-ACPNADP+ oxidoreductase
   13-methyl-3-oxo-tetra-decanoyl-ACP + proton + Nicotinamide adenine dinucleotide phosphate - reduced <=> 13-methyl-3-hydroxy-tetra-decanoyl-ACP + Nicotinamide adenine dinucleotide phosphate  (cytosol)
   Genes: g.29600.CDS.2295 or g.29600.CDS.2239 or g.29600.CDS.1184

25. 13-methyl-3-hydroxy-tetra-decanoyl-ACP hydro-lyase
   13-methyl-3-hydroxy-tetra-decanoyl-ACP => 13-methyl-trans-tetra-dec-2-enoyl-ACP + Water  (cytosol)
   Genes: unknown gene

26. 13-methyl-trans-tetra-dec-2-enoyl-ACPNAD+ oxidoreductase (A-specific)
   13-methyl-trans-tetra-dec-2-enoyl-ACP + proton + Nicotinamide adenine dinucleotide - reduced => 13-methyl-tetra-decanoyl-ACP + Nicotinamide adenine dinucleotide  (cytosol)
   Genes: g.29600.CDS.2201

27. 13-methyl-tetra-decanoyl-ACPmalonyl-[acyl-carrier-protein] C-acyltransferase (decarboxylating)
   13-methyl-tetra-decanoyl-ACP + proton + Malonyl-[acyl-carrier protein] => 15-methyl-3-oxo-hexa-decanoyl-ACP + acyl carrier protein + carbon dioxide  (cytosol)
   Genes: g.29600.CDS.2173 and g.29600.CDS.2071

28. 15-methyl-3-oxo-hexa-decanoyl-ACPNADP+ oxidoreductase
   15-methyl-3-oxo-hexa-decanoyl-ACP + proton + Nicotinamide adenine dinucleotide phosphate - reduced <=> 15-methyl-3-hydroxy-hexa-decanoyl-ACP + Nicotinamide adenine dinucleotide phosphate  (cytosol)
   Genes: g.29600.CDS.2295 or g.29600.CDS.1184 or g.29600.CDS.2239

29. 15-methyl-3-hydroxy-hexa-decanoyl-ACP hydro-lyase
   15-methyl-3-hydroxy-hexa-decanoyl-ACP => 15-methyl-trans-hexa-dec-2-enoyl-ACP + Water  (cytosol)
   Genes: unknown gene

30. 15-methyl-trans-hexa-dec-2-enoyl-ACPNAD+ oxidoreductase (A-specific)
   15-methyl-trans-hexa-dec-2-enoyl-ACP + proton + Nicotinamide adenine dinucleotide - reduced => 15-methyl-hexa-decanoyl-ACP + Nicotinamide adenine dinucleotide  (cytosol)
   Genes: g.29600.CDS.2201

31. 4-methyl-3-oxo-hexanoyl-ACPmalonyl-[acyl-carrier-protein] C-acyltransferase (decarboxylating)
   2-methylbutanoyl-ACP,2-methylbutyryl-ACP + proton + Malonyl-[acyl-carrier protein] => 4-methyl-3-oxo-hexanoyl-ACP + acyl carrier protein + carbon dioxide  (cytosol)
   Genes: g.29600.CDS.2071 and g.29600.CDS.2173

32. 4-methyl-3-oxo-hexanoyl-ACPNADP+ oxidoreductase
   4-methyl-3-oxo-hexanoyl-ACP + proton + Nicotinamide adenine dinucleotide phosphate - reduced <=> 4-methyl-3-hydroxy-hexanoyl-ACP + Nicotinamide adenine dinucleotide phosphate  (cytosol)
   Genes: g.29600.CDS.2239 or g.29600.CDS.1184 or g.29600.CDS.2295

33. 4-methyl-3-hydroxy-hexanoyl-ACP hydro-lyase
   4-methyl-3-hydroxy-hexanoyl-ACP => 4-methyl-trans-hex-2-enoyl-ACP + Water  (cytosol)
   Genes: unknown gene

34. 4-methyl-trans-hex-2-enoyl-ACPNAD+ oxidoreductase (A-specific)
   4-methyl-trans-hex-2-enoyl-ACP + proton + Nicotinamide adenine dinucleotide - reduced => 4-methyl-hexanoyl-ACP + Nicotinamide adenine dinucleotide  (cytosol)
   Genes: g.29600.CDS.2201

35. 4-methyl-hexanoyl-ACPmalonyl-[acyl-carrier-protein] C-acyltransferase (decarboxylating)
   4-methyl-hexanoyl-ACP + proton + Malonyl-[acyl-carrier protein] => 6-methyl-3-oxo-octanoyl-ACP + acyl carrier protein + carbon dioxide  (cytosol)
   Genes: g.29600.CDS.2173 and g.29600.CDS.2071

36. 6-methyl-3-oxo-octanoyl-ACPNADP+ oxidoreductase
   6-methyl-3-oxo-octanoyl-ACP + proton + Nicotinamide adenine dinucleotide phosphate - reduced <=> 6-methyl-3-hydroxy-octanoyl-ACP + Nicotinamide adenine dinucleotide phosphate  (cytosol)
   Genes: g.29600.CDS.2295 or g.29600.CDS.2239 or g.29600.CDS.1184

37. 6-methyl-3-hydroxy-octanoyl-ACP hydro-lyase
   6-methyl-3-hydroxy-octanoyl-ACP => 6-methyl-trans-oct-2-enoyl-ACP + Water  (cytosol)
   Genes: unknown gene

38. 6-methyl-trans-oct-2-enoyl-ACPNAD+ oxidoreductase (A-specific)
   6-methyl-trans-oct-2-enoyl-ACP + proton + Nicotinamide adenine dinucleotide - reduced => 6-methyl-octanoyl-ACP + Nicotinamide adenine dinucleotide  (cytosol)
   Genes: g.29600.CDS.2201

39. 6-methyl-octanoyl-ACPmalonyl-[acyl-carrier-protein] C-acyltransferase (decarboxylating)
   6-methyl-octanoyl-ACP + proton + Malonyl-[acyl-carrier protein] => 8-methyl-3-oxo-decanoyl-ACP + acyl carrier protein + carbon dioxide  (cytosol)
   Genes: g.29600.CDS.2173 and g.29600.CDS.2071

40. 8-methyl-3-oxo-decanoyl-ACPNADP+ oxidoreductase
   8-methyl-3-oxo-decanoyl-ACP + proton + Nicotinamide adenine dinucleotide phosphate - reduced <=> 8-methyl-3-hydroxy-decanoyl-ACP + Nicotinamide adenine dinucleotide phosphate  (cytosol)
   Genes: g.29600.CDS.2295 or g.29600.CDS.1184 or g.29600.CDS.2239

41. 8-methyl-3-hydroxy-decanoyl-ACP hydro-lyase
   8-methyl-3-hydroxy-decanoyl-ACP => 8-methyl-trans-dec-2-enoyl-ACP + Water  (cytosol)
   Genes: unknown gene

42. 8-methyl-trans-dec-2-enoyl-ACPNAD+ oxidoreductase (A-specific)
   8-methyl-trans-dec-2-enoyl-ACP + proton + Nicotinamide adenine dinucleotide - reduced => 8-methyl-decanoyl-ACP + Nicotinamide adenine dinucleotide  (cytosol)
   Genes: g.29600.CDS.2201

43. 8-methyl-decanoyl-ACPmalonyl-[acyl-carrier-protein] C-acyltransferase (decarboxylating)
   8-methyl-decanoyl-ACP + proton + Malonyl-[acyl-carrier protein] => 10-methyl-3-oxo-dodecanoyl-ACP + acyl carrier protein + carbon dioxide  (cytosol)
   Genes: g.29600.CDS.2173 and g.29600.CDS.2071

44. 10-methyl-3-oxo-dodecanoyl-ACPNADP+ oxidoreductase
   10-methyl-3-oxo-dodecanoyl-ACP + proton + Nicotinamide adenine dinucleotide phosphate - reduced <=> 10-methyl-3-hydroxy-dodecanoyl-ACP + Nicotinamide adenine dinucleotide phosphate  (cytosol)
   Genes: g.29600.CDS.2295 or g.29600.CDS.1184 or g.29600.CDS.2239

45. 10-methyl-3-hydroxy-dodecanoyl-ACP hydro-lyase
   10-methyl-3-hydroxy-dodecanoyl-ACP => 10-methyl-trans-dodec-2-enoyl-ACP + Water  (cytosol)
   Genes: unknown gene

46. 10-methyl-trans-dodec-2-enoyl-ACPNAD+ oxidoreductase (A-specific)
   10-methyl-trans-dodec-2-enoyl-ACP + proton + Nicotinamide adenine dinucleotide - reduced => 10-methyl-dodecanoyl-ACP + Nicotinamide adenine dinucleotide  (cytosol)
   Genes: g.29600.CDS.2201

47. 10-methyl-dodecanoyl-ACPmalonyl-[acyl-carrier-protein] C-acyltransferase (decarboxylating)
   10-methyl-dodecanoyl-ACP + proton + Malonyl-[acyl-carrier protein] => 12-methyl-3-oxo-tetra-decanoyl-ACP + acyl carrier protein + carbon dioxide  (cytosol)
   Genes: g.29600.CDS.2071 and g.29600.CDS.2173

48. 12-methyl-3-oxo-tetra-decanoyl-ACPNADP+ oxidoreductase
   12-methyl-3-oxo-tetra-decanoyl-ACP + proton + Nicotinamide adenine dinucleotide phosphate - reduced <=> 12-methyl-3-hydroxy-tetra-decanoyl-ACP + Nicotinamide adenine dinucleotide phosphate  (cytosol)
   Genes: g.29600.CDS.2295 or g.29600.CDS.2239 or g.29600.CDS.1184

49. 12-methyl-3-hydroxy-tetra-decanoyl-ACP hydro-lyase
   12-methyl-3-hydroxy-tetra-decanoyl-ACP => 12-methyl-trans-tetra-dec-2-enoyl-ACP + Water  (cytosol)
   Genes: unknown gene

50. 12-methyl-trans-tetra-dec-2-enoyl-ACPNAD+ oxidoreductase (A-specific)
   12-methyl-trans-tetra-dec-2-enoyl-ACP + proton + Nicotinamide adenine dinucleotide - reduced => 12-methyl-tetra-decanoyl-ACP + Nicotinamide adenine dinucleotide  (cytosol)
   Genes: g.29600.CDS.2201

51. 12-methyl-tetra-decanoyl-ACPmalonyl-[acyl-carrier-protein] C-acyltransferase (decarboxylating)
   12-methyl-tetra-decanoyl-ACP + proton + Malonyl-[acyl-carrier protein] => 14-methyl-3-oxo-hexa-decanoyl-ACP + acyl carrier protein + carbon dioxide  (cytosol)
   Genes: g.29600.CDS.2173 and g.29600.CDS.2071

52. 14-methyl-3-oxo-hexa-decanoyl-ACPNADP+ oxidoreductase
   14-methyl-3-oxo-hexa-decanoyl-ACP + proton + Nicotinamide adenine dinucleotide phosphate - reduced <=> 14-methyl-3-hydroxy-hexa-decanoyl-ACP + Nicotinamide adenine dinucleotide phosphate  (cytosol)
   Genes: g.29600.CDS.2295 or g.29600.CDS.1184 or g.29600.CDS.2239

53. 14-methyl-3-hydroxy-hexa-decanoyl-ACP hydro-lyase
   14-methyl-3-hydroxy-hexa-decanoyl-ACP => 14-methyl-trans-hexa-dec-2-enoyl-ACP + Water  (cytosol)
   Genes: unknown gene

54. 14-methyl-trans-hexa-dec-2-enoyl-ACPNAD+ oxidoreductase (A-specific)
   14-methyl-trans-hexa-dec-2-enoyl-ACP + proton + Nicotinamide adenine dinucleotide - reduced => 14-methyl-hexa-decanoyl-ACP + Nicotinamide adenine dinucleotide  (cytosol)
   Genes: g.29600.CDS.2201

55. enoyl-[acyl-carrier-protein] reductase (NADH) (n-C10:0), EC 2.3.1.-
   proton + Nicotinamide adenine dinucleotide - reduced + trans-Dec-2-enoyl-[acyl-carrier protein] => Decanoyl-ACP (n-C10:0ACP) + Nicotinamide adenine dinucleotide  (cytosol)
   Genes: g.29600.CDS.2201

56. 3-oxoacyl-[acyl-carrier-protein] synthase (n-C12:0), EC 2.3.1.86
   Decanoyl-ACP (n-C10:0ACP) + proton + Malonyl-[acyl-carrier protein] => 3-Oxododecanoyl-[acyl-carrier protein] + acyl carrier protein + carbon dioxide  (cytosol)
   Genes: g.29600.CDS.2173 and g.29600.CDS.2071

57. 3-oxoacyl-[acyl-carrier-protein] reductase (n-C12:0), EC 1.1.1.100, 2.3.1.-, 2.3.1.85
   3-Oxododecanoyl-[acyl-carrier protein] + proton + Nicotinamide adenine dinucleotide phosphate - reduced <=> (R)-3-Hydroxydodecanoyl-[acyl-carrier protein] + Nicotinamide adenine dinucleotide phosphate  (cytosol)
   Genes: g.29600.CDS.2239 or g.29600.CDS.1184 or g.29600.CDS.2295

58. 10-methyl-trans-undec-2-enoyl-ACPNAD+ oxidoreductase (A-specific)
   10-methyl-trans-undec-2-enoyl-ACP + proton + Nicotinamide adenine dinucleotide - reduced => 10-methyl-undecanoyl-ACP + Nicotinamide adenine dinucleotide  (cytosol)
   Genes: g.29600.CDS.2201

59. 10-methyl-undecanoyl-ACPmalonyl-[acyl-carrier-protein] C-acyltransferase (decarboxylating)
   10-methyl-undecanoyl-ACP + proton + Malonyl-[acyl-carrier protein] => 12-methyl-3-oxo-tridecanoyl-ACP + acyl carrier protein + carbon dioxide  (cytosol)
   Genes: g.29600.CDS.2071 and g.29600.CDS.2173

60. 12-methyl-3-oxo-tridecanoyl-ACPNADP+ oxidoreductase
   12-methyl-3-oxo-tridecanoyl-ACP + proton + Nicotinamide adenine dinucleotide phosphate - reduced <=> 12-methyl-3-hydroxy-tridecanoyl-ACP + Nicotinamide adenine dinucleotide phosphate  (cytosol)
   Genes: g.29600.CDS.1184 or g.29600.CDS.2239 or g.29600.CDS.2295

61. enoyl-[acyl-carrier-protein] reductase (NADH) (n-C12:0), EC 2.3.1.-
   proton + Nicotinamide adenine dinucleotide - reduced + trans-Dodec-2-enoyl-[acyl-carrier protein] => Dodecanoyl-ACP (n-C12:0ACP) + Nicotinamide adenine dinucleotide  (cytosol)
   Genes: g.29600.CDS.2201

62. enoyl-[acyl-carrier-protein] reductase (NADH) (n-C12:1), EC 1.3.1.9
   proton + Nicotinamide adenine dinucleotide - reduced + trans-3-cis-5-dodecenoyl-[acyl-carrier protein] => cis-dodec-5-enoyl-[acyl-carrier protein] (n-C12:1) + Nicotinamide adenine dinucleotide  (cytosol)

63. 3-oxoacyl-[acyl-carrier-protein] synthase (n-C14:1), EC 2.3.1.41
   cis-dodec-5-enoyl-[acyl-carrier protein] (n-C12:1) + proton + Malonyl-[acyl-carrier protein] => 3-oxo-cis-myristol-7-eoyl-[acyl-carrier protein] + acyl carrier protein + carbon dioxide  (cytosol)

64. 12-methyl-trans-tridec-2-enoyl-ACPNAD+ oxidoreductase (A-specific)
   12-methyl-trans-tridec-2-enoyl-ACP + proton + Nicotinamide adenine dinucleotide - reduced => 12-methyl-tridecanoyl-ACP + Nicotinamide adenine dinucleotide  (cytosol)
   Genes: g.29600.CDS.2201

65. 12-methyl-tridecanoyl-ACPmalonyl-[acyl-carrier-protein] C-acyltransferase (decarboxylating)
   12-methyl-tridecanoyl-ACP + proton + Malonyl-[acyl-carrier protein] => 14-methyl-3-oxo-pentadecanoyl-ACP + acyl carrier protein + carbon dioxide  (cytosol)
   Genes: g.29600.CDS.2173 and g.29600.CDS.2071

66. 14-methyl-3-oxo-pentadecanoyl-ACPNADP+ oxidoreductase
   14-methyl-3-oxo-pentadecanoyl-ACP + proton + Nicotinamide adenine dinucleotide phosphate - reduced <=> 14-methyl-3-hydroxy-pentadecanoyl-ACP + Nicotinamide adenine dinucleotide phosphate  (cytosol)
   Genes: g.29600.CDS.1184 or g.29600.CDS.2239 or g.29600.CDS.2295

67. enoyl-[acyl-carrier-protein] reductase (NADH) (n-C14:0), EC 2.3.1.-
   proton + Nicotinamide adenine dinucleotide - reduced + trans-Tetradec-2-enoyl-[acyl-carrier protein] => Myristoyl-ACP (n-C14:0ACP) + Nicotinamide adenine dinucleotide  (cytosol)
   Genes: g.29600.CDS.2201

68. 3-oxoacyl-[acyl-carrier-protein] synthase (n-C16:0), EC 2.3.1.86
   proton + Malonyl-[acyl-carrier protein] + Myristoyl-ACP (n-C14:0ACP) => 3-Oxohexadecanoyl-[acyl-carrier protein] + acyl carrier protein + carbon dioxide  (cytosol)
   Genes: g.29600.CDS.2071 and g.29600.CDS.2173

69. 3-oxoacyl-[acyl-carrier-protein] reductase (n-C16:0), EC 1.1.1.100, 2.3.1.-, 2.3.1.85
   3-Oxohexadecanoyl-[acyl-carrier protein] + proton + Nicotinamide adenine dinucleotide phosphate - reduced <=> R-3-hydroxypalmitoyl-[acyl-carrier protein] + Nicotinamide adenine dinucleotide phosphate  (cytosol)
   Genes: g.29600.CDS.2295 or g.29600.CDS.1184 or g.29600.CDS.2239

70. 3-hydroxy-palmetoyl-ACP synthesis
   2 proton + Malonyl-[acyl-carrier protein] + Myristoyl-ACP (n-C14:0ACP) + Nicotinamide adenine dinucleotide phosphate - reduced => R-3-hydroxypalmitoyl-[acyl-carrier protein] + acyl carrier protein + carbon dioxide + Nicotinamide adenine dinucleotide phosphate  (cytosol)

71. enoyl-[acyl-carrier-protein] reductase (NADH) (n-C14:1), EC 1.3.1.9
   proton + Nicotinamide adenine dinucleotide - reduced + trans-3-cis-7-myristoleoyl-[acyl-carrier protein] => Nicotinamide adenine dinucleotide + cis-tetradec-7-enoyl-[acyl-carrier protein] (n-C14:1)  (cytosol)

72. 3-oxoacyl-[acyl-carrier-protein] synthase (n-C16:1), EC 2.3.1.41
   proton + Malonyl-[acyl-carrier protein] + cis-tetradec-7-enoyl-[acyl-carrier protein] (n-C14:1) => 3-oxo-cis-palm-9-eoyl-[acyl-carrier protein] + acyl carrier protein + carbon dioxide  (cytosol)

73. 14-methyl-trans-pentadec-2-enoyl-ACPNAD+ oxidoreductase (A-specific)
   14-methyl-trans-pentadec-2-enoyl-ACP + proton + Nicotinamide adenine dinucleotide - reduced => 14-methyl-pentadecanoyl-ACP + Nicotinamide adenine dinucleotide  (cytosol)
   Genes: g.29600.CDS.2201

74. enoyl-[acyl-carrier-protein] reductase (NADH) (n-C16:0), EC 1.3.1.9
   proton + Nicotinamide adenine dinucleotide - reduced + trans-Hexadec-2-enoyl-[acyl-carrier protein] => Nicotinamide adenine dinucleotide + Palmitoyl-ACP (n-C16:0ACP)  (cytosol)
   Genes: g.29600.CDS.2201

75. 3-oxoacyl-[acyl-carrier-protein] synthase (n-C18:0), EC 2.3.1.41
   proton + Malonyl-[acyl-carrier protein] + Palmitoyl-ACP (n-C16:0ACP) => 3-Oxooctadecanoyl-[acyl-carrier protein] + acyl carrier protein + carbon dioxide  (cytosol)
   Genes: g.29600.CDS.2173 and g.29600.CDS.2071

76. 3-oxoacyl-[acyl-carrier-protein] reductase (n-C18:0), EC 1.1.1.100
   3-Oxooctadecanoyl-[acyl-carrier protein] + proton + Nicotinamide adenine dinucleotide phosphate - reduced <=> (R)-3-Hydroxyoctadecanoyl-[acyl-carrier protein] + Nicotinamide adenine dinucleotide phosphate  (cytosol)
   Genes: g.29600.CDS.2239 or g.29600.CDS.1184 or g.29600.CDS.2295

77. enoyl-[acyl-carrier-protein] reductase (NADH) (n-C16:1), EC 1.3.1.9
   proton + Nicotinamide adenine dinucleotide - reduced + trans-3-cis-9-palmitoleoyl-[acyl-carrier protein] => cis-hexadec-9-enoyl-[acyl-carrier protein] (n-C16:1) + Nicotinamide adenine dinucleotide  (cytosol)

78. 3-oxoacyl-[acyl-carrier-protein] synthase (n-C18:1), EC 2.3.1.179
   proton + cis-hexadec-9-enoyl-[acyl-carrier protein] (n-C16:1) + Malonyl-[acyl-carrier protein] => 3-oxo-cis-vacc-11-enoyl-[acyl-carrier protein] + acyl carrier protein + carbon dioxide  (cytosol)

79. enoyl-[acyl-carrier-protein] reductase (NADH) (n-C18:0), EC 1.3.1.9
   proton + Nicotinamide adenine dinucleotide - reduced + trans-octadec-2-enoyl-[acyl-carrier protein] => Nicotinamide adenine dinucleotide + Octadecanoyl-ACP (n-C18:0ACP)  (cytosol)
   Genes: g.29600.CDS.2201

80. enoyl-[acyl-carrier-protein] reductase (NADH) (n-C18:1), EC 1.3.1.9
   proton + Nicotinamide adenine dinucleotide - reduced + trans-3-cis-11-vacceoyl-[acyl-carrier protein] => Nicotinamide adenine dinucleotide + cis-octadec-11-enoyl-[acyl-carrier protein] (n-C18:1)  (cytosol)

81. enoyl-[acyl-carrier-protein] reductase (NADH) (n-C4:0), EC 2.3.1.-
   But-2-enoyl-[acyl-carrier protein] + proton + Nicotinamide adenine dinucleotide - reduced => Butyryl-ACP (n-C4:0ACP) + Nicotinamide adenine dinucleotide  (cytosol)
   Genes: g.29600.CDS.2201

82. 3-oxoacyl-[acyl-carrier-protein] synthase (n-C6:0), EC 2.3.1.86
   Butyryl-ACP (n-C4:0ACP) + proton + Malonyl-[acyl-carrier protein] => 3-Oxohexanoyl-[acyl-carrier protein] + acyl carrier protein + carbon dioxide  (cytosol)
   Genes: g.29600.CDS.2071 and g.29600.CDS.2173

83. 3-oxoacyl-[acyl-carrier-protein] reductase (n-C6:0), EC 1.1.1.100, 2.3.1.-, 2.3.1.85
   3-Oxohexanoyl-[acyl-carrier protein] + proton + Nicotinamide adenine dinucleotide phosphate - reduced <=> (R)-3-Hydroxyhexanoyl-[acyl-carrier protein] + Nicotinamide adenine dinucleotide phosphate  (cytosol)
   Genes: g.29600.CDS.2239 or g.29600.CDS.1184 or g.29600.CDS.2295

84. 4-methyl-trans-pent-2-enoyl-ACPNAD+ oxidoreductase (A-specific)
   4-methyl-trans-pent-2-enoyl-ACP + proton + Nicotinamide adenine dinucleotide - reduced => 4-methyl-pentanoyl-ACP + Nicotinamide adenine dinucleotide  (cytosol)
   Genes: g.29600.CDS.2201

85. 4-methyl-pentanoyl-ACPmalonyl-[acyl-carrier-protein] C-acyltransferase (decarboxylating)
   4-methyl-pentanoyl-ACP + proton + Malonyl-[acyl-carrier protein] => 6-methyl-3-oxo-heptanoyl-ACP + acyl carrier protein + carbon dioxide  (cytosol)
   Genes: g.29600.CDS.2071 and g.29600.CDS.2173

86. 6-methyl-3-oxo-heptanoyl-ACPNADP+ oxidoreductase
   6-methyl-3-oxo-heptanoyl-ACP + proton + Nicotinamide adenine dinucleotide phosphate - reduced <=> 6-methyl-3-hydroxy-heptanoyl-ACP + Nicotinamide adenine dinucleotide phosphate  (cytosol)
   Genes: g.29600.CDS.2239 or g.29600.CDS.1184 or g.29600.CDS.2295

87. enoyl-[acyl-carrier-protein] reductase (NADH) (n-C6:0), EC 2.3.1.-
   proton + Nicotinamide adenine dinucleotide - reduced + trans-Hex-2-enoyl-[acyl-carrier protein] => Hexanoyl-ACP (n-C6:0ACP) + Nicotinamide adenine dinucleotide  (cytosol)
   Genes: g.29600.CDS.2201

88. 3-oxoacyl-[acyl-carrier-protein] synthase (n-C8:0), EC 2.3.1.86
   proton + Hexanoyl-ACP (n-C6:0ACP) + Malonyl-[acyl-carrier protein] => 3-Oxooctanoyl-[acyl-carrier protein] + acyl carrier protein + carbon dioxide  (cytosol)
   Genes: g.29600.CDS.2173 and g.29600.CDS.2071

89. 3-oxoacyl-[acyl-carrier-protein] reductase (n-C8:0), EC 1.1.1.100, 2.3.1.-, 2.3.1.85
   3-Oxooctanoyl-[acyl-carrier protein] + proton + Nicotinamide adenine dinucleotide phosphate - reduced <=> (R)-3-Hydroxyoctanoyl-[acyl-carrier protein] + Nicotinamide adenine dinucleotide phosphate  (cytosol)
   Genes: g.29600.CDS.1184 or g.29600.CDS.2239 or g.29600.CDS.2295

90. 6-methyl-trans-hept-2-enoyl-ACPNAD+ oxidoreductase (A-specific)
   6-methyl-trans-hept-2-enoyl-ACP + proton + Nicotinamide adenine dinucleotide - reduced => 6-methyl-heptanoyl-ACP + Nicotinamide adenine dinucleotide  (cytosol)
   Genes: g.29600.CDS.2201

91. 6-methyl-heptanoyl-ACPmalonyl-[acyl-carrier-protein] C-acyltransferase (decarboxylating)
   6-methyl-heptanoyl-ACP + proton + Malonyl-[acyl-carrier protein] => 8-methyl-3-oxo-nonanoyl-ACP + acyl carrier protein + carbon dioxide  (cytosol)
   Genes: g.29600.CDS.2173 and g.29600.CDS.2071

92. 8-methyl-3-oxo-nonanoyl-ACPNADP+ oxidoreductase
   8-methyl-3-oxo-nonanoyl-ACP + proton + Nicotinamide adenine dinucleotide phosphate - reduced <=> 8-methyl-3-hydroxy-nonanoyl-ACP + Nicotinamide adenine dinucleotide phosphate  (cytosol)
   Genes: g.29600.CDS.2295 or g.29600.CDS.2239 or g.29600.CDS.1184

93. enoyl-[acyl-carrier-protein] reductase (NADH) (n-C8:0), EC 2.3.1.-
   proton + Nicotinamide adenine dinucleotide - reduced + trans-Oct-2-enoyl-[acyl-carrier protein] => Nicotinamide adenine dinucleotide + Octanoyl-ACP (n-C8:0ACP)  (cytosol)
   Genes: g.29600.CDS.2201

94. 3-oxoacyl-[acyl-carrier-protein] synthase (n-C10:0), EC 2.3.1.86
   proton + Malonyl-[acyl-carrier protein] + Octanoyl-ACP (n-C8:0ACP) => 3-Oxodecanoyl-[acyl-carrier protein] + acyl carrier protein + carbon dioxide  (cytosol)
   Genes: g.29600.CDS.2173 and g.29600.CDS.2071

95. 3-oxoacyl-[acyl-carrier-protein] reductase (n-C10:0), EC 1.1.1.100, 2.3.1.-, 2.3.1.85
   3-Oxodecanoyl-[acyl-carrier protein] + proton + Nicotinamide adenine dinucleotide phosphate - reduced <=> (R)-3-Hydroxydecanoyl-[acyl-carrier protein] + Nicotinamide adenine dinucleotide phosphate  (cytosol)
   Genes: g.29600.CDS.1184 or g.29600.CDS.2239 or g.29600.CDS.2295

96. 8-methyl-trans-non-2-enoyl-ACPNAD+ oxidoreductase (A-specific)
   8-methyl-trans-non-2-enoyl-ACP + proton + Nicotinamide adenine dinucleotide - reduced => 8-methyl-nonanoyl-ACP + Nicotinamide adenine dinucleotide  (cytosol)
   Genes: g.29600.CDS.2201

97. 8-methyl-nonanoyl-ACPmalonyl-[acyl-carrier-protein] C-acyltransferase (decarboxylating)
   8-methyl-nonanoyl-ACP + proton + Malonyl-[acyl-carrier protein] => 10-methyl-3-oxo-undecanoyl-ACP + acyl carrier protein + carbon dioxide  (cytosol)
   Genes: g.29600.CDS.2071 and g.29600.CDS.2173

98. 10-methyl-3-oxo-undecanoyl-ACPNADP+ oxidoreductase
   10-methyl-3-oxo-undecanoyl-ACP + proton + Nicotinamide adenine dinucleotide phosphate - reduced <=> 10-methyl-3-hydroxy-undecanoyl-ACP + Nicotinamide adenine dinucleotide phosphate  (cytosol)
   Genes: g.29600.CDS.2295 or g.29600.CDS.2239 or g.29600.CDS.1184

99. fatty-acid--CoA ligase (tetradecanoate)
   ATP + Coenzyme A + tetradecanoate (n-C14:0) <=> AMP + Diphosphate + Tetradecanoyl-CoA (n-C14:0CoA)  (cytosol)
   Genes: g.29600.CDS.242

100. fatty-acid--CoA ligase (hexadecanoate), EC 6.2.1.3
   ATP + Coenzyme A + Hexadecanoate (n-C16:0) <=> AMP + Palmitoyl-CoA (n-C16:0CoA) + Diphosphate  (cytosol)
   Genes: g.29600.CDS.242

101. Fatty-Acid- Coenzyme A Ligase (Hexadecenoate)
   ATP + Coenzyme A + Hexadecenoate (n-C16:1) <=> AMP + Hexadecenoyl-CoA (n-C16:1CoA) + Diphosphate  (cytosol)
   Genes: g.29600.CDS.242

102. fatty-acid--CoA ligase (octadecanoate), EC 6.2.1.3
   ATP + Coenzyme A + octadecanoate (n-C18:0) <=> AMP + Diphosphate + Stearoyl-CoA (n-C18:0CoA)  (cytosol)
   Genes: g.29600.CDS.242

103. fatty-acid--CoA ligase (octadecenoate)
   ATP + Coenzyme A + octadecenoate (n-C18:1) <=> AMP + Octadecenoyl-CoA (n-C18:1CoA) + Diphosphate  (cytosol)
   Genes: g.29600.CDS.242

104. fatty-acid--CoA ligase (ANTEISO15)
   ATP + Coenzyme A + Fatty acid (Anteiso-C15:0) <=> fa4coa,Anteiso-C15:0 CoA Anteisopentadecanoyl-CoA + AMP + Diphosphate  (cytosol)
   Genes: g.29600.CDS.242

105. fatty-acid--CoA ligase (ANTEISO17)
   ATP + Coenzyme A + Fatty acid (Anteiso-C17:0) <=> fa12coa,Anteiso-C17:0 CoA Anteisoheptadecanoyl-CoA + AMP + Diphosphate  (cytosol)
   Genes: g.29600.CDS.242

106. fatty-acid--CoA ligase (ISO14)
   ATP + Coenzyme A + Fatty acid (Iso-C14:0) <=> AMP + fa1coa,Iso-C14:0 CoA Isotetradecanoyl-CoA + Diphosphate  (cytosol)
   Genes: g.29600.CDS.242

107. fatty-acid--CoA ligase (ISO15)
   ATP + Coenzyme A + Fatty acid (Iso-C15:0) <=> AMP + fa3coa,Iso-C15:0 CoA Isopentadecanoyl-CoA + Diphosphate  (cytosol)
   Genes: g.29600.CDS.242

108. fatty-acid--CoA ligase (ISO16)
   ATP + Coenzyme A + Fatty acid (iso-C16:0) <=> AMP + fa6coa,Iso-C16:0 CoA Isohexadecanoyl-CoA + Diphosphate  (cytosol)
   Genes: g.29600.CDS.242

109. fatty-acid--CoA ligase (ISO17)
   ATP + Coenzyme A + Fatty acid (Iso-C17:0) <=> AMP + fa11coa, Iso-C17:0 CoA Isoheptadecanoyl-CoA + Diphosphate  (cytosol)
   Genes: g.29600.CDS.242

110. beta-ketoacyl-ACP synthase, EC 2.3.1.-, 2.3.1.179, 2.3.1.180
   Acetyl-ACP + proton + Malonyl-[acyl-carrier protein] => acyl carrier protein + Acetoacetyl-ACP + carbon dioxide  (cytosol)
   Genes: g.29600.CDS.2071 and g.29600.CDS.2173

111. 3-oxoacyl-[acyl-carrier-protein] reductase (n-C4:0), EC 1.1.1.100
   Acetoacetyl-ACP + proton + Nicotinamide adenine dinucleotide phosphate - reduced <=> (3R)-3-Hydroxyacyl-[acyl-carrier protein] + Nicotinamide adenine dinucleotide phosphate  (cytosol)
   Genes: g.29600.CDS.2239 or g.29600.CDS.1184 or g.29600.CDS.2295

Subsystem: Fatty acid synthesis